JX_bin_40_pep (JianfengLiu1/Biohydrogen_GEMs_iMeta): Transport, Outer Membrane Porin
Organism: an organism or community that the file does not name
37 reactions.
The model file names no subsystems; reactions are grouped by the subsystem or pathway that their identifiers have in BiGG, VMH, KEGG or MetaCyc, so a group may be only a fragment of its pathway.

reaction | equation | compartment | EC | gene rule | PMID
26DAHtex: Meso-2,6-Diaminoheptanedioate transport via diffusion (extracellular to periplasm) | Meso-2,6-Diaminoheptanedioate [extracellular space] <=> Meso-2,6-Diaminoheptanedioate [periplasm] | several | - | - | -
3PEPTtex: LalaDgluMdap (tripeptide) transport via diffusion (extracellular to periplasm) | L-alanine-D-glutamate-meso-2,6-diaminoheptanedioate [extracellular space] <=> L-alanine-D-glutamate-meso-2,6-diaminoheptanedioate [periplasm] | several | - | - | -
4PEPTtex: LalaDgluMdapDala (pentapeptide) transport via diffusion (extracellular to periplasm) | L-alanine-D-glutamate-meso-2,6-diaminoheptanedioate-D-alanine [extracellular space] <=> L-alanine-D-glutamate-meso-2,6-diaminoheptanedioate-D-alanine [periplasm] | several | - | - | -
ADEtex: Adenine transport via diffusion (extracellular to periplasm) | Adenine [extracellular space] <=> Adenine [periplasm] | several | - | - | -
ANHGMtex: GlcNAc-anhMurNAc transport via diffusion (extracellular to periplasm) | N-Acetyl-D-glucosamine(anhydrous)N-Acetylmuramic acid [extracellular space] <=> N-Acetyl-D-glucosamine(anhydrous)N-Acetylmuramic acid [periplasm] | several | - | - | -
ARGtex: L-arginine transport via diffusion (extracellular to periplasm) | L-Arginine [extracellular space] <=> L-Arginine [periplasm] | several | - | - | -
CO2tex: CO2 transport via diffusion (extracellular to periplasm) | CO2 [extracellular space] <=> CO2 [periplasm] | several | - | none (spontaneous) | -
CU2tex: Copper (Cu+2) transport via diffusion (extracellular to periplasm) | Copper [extracellular space] <=> Copper [periplasm] | several | - | - | -
ETOHtex: Ethanol transport via diffusion (extracellular to periplasm) | Ethanol [extracellular space] <=> Ethanol [periplasm] | several | - | - | -
G3PEtex: Glycero-3-phosphoethanolamine transport via diffusion (extracellular to periplasm) | Sn-Glycero-3-phosphoethanolamine [extracellular space] <=> Sn-Glycero-3-phosphoethanolamine [periplasm] | several | - | - | -
G3PGtex: Glycerophoglycerol transport via diffusion (extracellular to periplasm) | Glycerophosphoglycerol [extracellular space] <=> Glycerophosphoglycerol [periplasm] | several | - | - | -
GLCtex: Glucose transport via diffusion (extracellular to periplasm) | D-Glucose [extracellular space] <=> D-Glucose [periplasm] | several | - | - | -
GLYBtex: Glycine betaine transport via diffusion (extracellular to periplasm) | Glycine betaine [extracellular space] <=> Glycine betaine [periplasm] | several | - | - | -
H2O2tex: Hydrogen peroxide transport via diffusion (external) | Hydrogen peroxide [extracellular space] <=> Hydrogen peroxide [periplasm] | several | - | none (spontaneous) | -
H2Otex: H2O transport via diffusion (extracellular to periplasm) | H2O [extracellular space] <=> H2O [periplasm] | several | - | none (spontaneous) | -
H2Stex: H2s transport via diffusion (extracellular to periplasm) | Hydrogen sulfide [extracellular space] <=> Hydrogen sulfide [periplasm] | several | - | - | -
HOMtex: L-homoserine transport via diffusion (extracellular to periplasm) | L-Homoserine [extracellular space] <=> L-Homoserine [periplasm] | several | - | - | -
LCTStex: Lactose transport via diffusion (extracellular to periplasm) | Lactose [extracellular space] <=> Lactose [periplasm] | several | - | - | -
LEUtex: L-leucine transport via diffusion (extracellular to periplasm) | L-Leucine [extracellular space] <=> L-Leucine [periplasm] | several | - | - | -
MELIBtex: Melibiose transport via diffusion (extracellular to periplasm) | Melibiose [extracellular space] <=> Melibiose [periplasm] | several | - | - | -
MEOHtex: Methanol transport via diffusion (extracellular to periplasm) | Methanol [extracellular space] <=> Methanol [periplasm] | several | - | none (spontaneous) | -
MNtex: Manganese (Mn+2) transport via diffusion (extracellular to periplasm) | Manganese [extracellular space] <=> Manganese [periplasm] | several | - | - | -
N2Otex: Nitrious oxide transport via diffusion (extracellular to periplasm) | Nitrous oxide [extracellular space] <=> Nitrous oxide [periplasm] | several | - | - | -
NH4tex: Ammonia transport via diffusion (extracellular to periplasm) | Ammonium [extracellular space] <=> Ammonium [periplasm] | several | - | none (spontaneous) | -
NMNtex: NMN transport via diffusion (extracellular to periplasm) | NMN [extracellular space] <=> NMN [periplasm] | several | - | - | -
O2tex: Oxygen transport via diffusion (extracellular to periplasm) | O2 [extracellular space] <=> O2 [periplasm] | several | - | none (spontaneous) | -
PEAMNtex: Phenethylamine transport via diffusion (extracellular to periplasm) | Phenethylamine [extracellular space] <=> Phenethylamine [periplasm] | several | - | - | -
PNTOtex: Pantothenate transport via diffusion (extracellular to periplasm) | (R)-Pantothenate [extracellular space] <=> (R)-Pantothenate [periplasm] | several | - | - | -
PTRCtex: Putrescine transport via diffusion (extracellular to periplasm) | Putrescine [extracellular space] <=> Putrescine [periplasm] | several | - | - | -
RIBtex: Ribose transport via diffusion (extracellular to periplasm) | D-Ribose [extracellular space] <=> D-Ribose [periplasm] | several | - | - | -
SO3tex: Sulfite transport via diffusion (extracellular to periplasm) | Sulfite [extracellular space] <=> Sulfite [periplasm] | several | - | - | -
SPMDtex: Spermidine transport via diffusion (extracellular to periplasm) | Spermidine [extracellular space] <=> Spermidine [periplasm] | several | - | - | -
THMtex: Thiamine transport via diffusion (extracellular to periplasm) | Thiamin [extracellular space] <=> Thiamin [periplasm] | several | - | - | -
THRtex: L-threonine transport via diffusion (extracellular to periplasm) | L-Threonine [extracellular space] <=> L-Threonine [periplasm] | several | - | - | -
UREAtex: Urea transport via diffusion (extracellular to periplasm) | Urea [extracellular space] <=> Urea [periplasm] | several | - | - | -
VALtex: L-valine transport via diffusion (extracellular to periplasm) | L-Valine [extracellular space] <=> L-Valine [periplasm] | several | - | - | -
XYLtex: D-xylose transport via diffusion (extracellular to periplasm) | D-Xylose [extracellular space] <=> D-Xylose [periplasm] | several | - | - | -